Pentose and glucuronate interconversions in Anaerolinea thermolimosa
Subsystem of 229919.9 (emmamglass/ProbioticsAndWomensHealth), a genome-scale metabolic model of Anaerolinea thermolimosa. It holds 18 reactions and 31 genes.
The model file names no subsystems; reactions are grouped by the subsystem or pathway that their identifiers have in BiGG, VMH, KEGG or MetaCyc, so a group may be only a fragment of its pathway.
Gene identifiers with a prefix, such as micg:GJV80_09045, appear to be sequence matches in KEGG and can belong to other species.

1. D-mannonate hydro-lyase, EC 4.2.1.8
   D-Mannonate => 2-keto-3-deoxygluconate + H2O  (cytosol)
   Genes: micg:GJV80_09045 or sus:Acid_5062 or mas:Mahau_1817

2. 2-Dehydro-3-deoxy-D-gluconate:NAD+ 5-oxidoreductase, EC 1.1.1.125, 1.1.1.127
   NAD + 2-keto-3-deoxygluconate <=> 2,5-Diketo-3-deoxy-D-gluconate + NADH + H+  (cytosol)
   Genes: hmu:Hmuk_1466 or rbar:AWN76_005365

3. D-arabinitol:NADP+ oxidoreductase, EC 1.1.1.287
   D-Lyxitol + NADP <=> alpha-D-Ribulose + NADPH + H+  (cytosol)
   Genes: ock:EXM22_08630

4. ATP:D-ribulose 5-phosphotransferase, EC 2.7.1.16
   alpha-D-Ribulose + ATP <=> ADP + H+ + D-Ribulose5-phosphate  (cytosol)
   Genes: lpl:lp_3556 or atm:ANT_13670

5. D-arabinitol:NADP+ oxidoreductase, EC 1.1.1.287
   NADP + D-Lyxitol <=> NADPH + H+ + D-Lyxulose  (cytosol)
   Genes: ock:EXM22_08630

6. Xylulokinase, EC 2.7.1.17
   D-Lyxulose + ATP <=> D-Xylulose5-phosphate + ADP + H+  (cytosol)
   Genes: ccro:CMC5_046720 or llu:AKJ09_06582 or ppsc:EHS13_29675 or tep:TepRe1_2052 or cap:CLDAP_32900 or kbs:EPA93_39295 or atm:ANT_24910

7. L-ribulose-5-phosphate 4-epimerase, EC 5.1.3.4
   L-ribulose-5-phosphate <=> D-Xylulose5-phosphate  (cytosol)
   Genes: hau:Haur_3663

8. 2,3-cis-polyol(DPN) dehydrogenase (C3-5), EC 1.1.1.9
   Xylitol + NAD <=> NADH + H+ + D-Lyxulose  (cytosol)
   Genes: nml:Namu_1530 or ruk:A4V00_07335 or pgm:PGRAT_19760

9. L-Arabinose aldose-ketose-isomerase, EC 5.3.1.4
   alpha-L-Arabinose <=> L-Ribulose  (cytosol)
   Genes: asx:CDL62_06480 or cohn:KCTCHS21_22850 or gba:J421_5117

10. ATP:L-ribulose 5-phosphotransferase, EC 2.7.1.16
   L-Ribulose + ATP <=> L-ribulose-5-phosphate + ADP + H+  (cytosol)
   Genes: lpl:lp_3556 or atm:ANT_13670

11. Ribulose Phosphate 3 Epimerase, EC 5.-.-.-, 5.1.3.1, 5.1.3.22
   L-ribulose-5-phosphate <=> L-Xylulose 5-phosphate  (cytosol)
   Genes: ami:Amir_3837 or css:Cst_c09460 or rmg:Rhom172_1714

12. D-xylose:NADP+ 1-oxidoreductase, EC 1.1.1.179
   beta-D-Xylose + NADP <=> D-Xylonolactone + NADPH + H+  (cytosol)
   Genes: pbf:CFX0092_B0260 or plen:EIM92_05870

13. D-xylose:NAD+ 1-oxidoreductase, EC 1.1.1.121
   NAD + beta-D-Xylose <=> NADH + H+ + D-Xylonolactone  (cytosol)
   Genes: pbf:CFX0092_B0260 or plen:EIM92_05870

14. D-Altronate Hydro-Lyase (2-Dehydro-3-Deoxy-D-Gluconate-Forming), EC 4.2.1.7
   D-Altronate => H2O + 2-keto-3-deoxygluconate  (cytosol)
   Genes: thaa:CFI11_24315

15. D-glucuronate aldose-ketose-isomerase, EC 5.3.1.12
   beta-D-Glucuronic acid <=> D-Fructuronate  (cytosol)
   Genes: cap:CLDAP_29610

16. D-Galacturonate aldose-ketose-isomerase, EC 5.3.1.12
   galacturonate <=> D-Tagaturonate  (cytosol)
   Genes: cap:CLDAP_29610

17. Atp:L-Xylulose 1-Phosphotransferase, EC 2.7.1.5
   L-Lyxulose + ATP <=> ADP + H+ + L-Xylulose 1-phosphate  (cytosol)
   Genes: cthd:CDO33_08180

18. L-Xylulose 1-Phosphate Glycolaldehyde-Lyase (Glycerone-Phosphate-Forming), EC 4.1.2.19
   L-Xylulose 1-phosphate <=> Glycolaldehyde + Glycerone-phosphate  (cytosol)
   Genes: rrs:RoseRS_1581